D-Glutamine and D-glutamate metabolism in Staphylococcus condimenti
Subsystem of 70255.15 (emmamglass/ProbioticsAndWomensHealth), a genome-scale metabolic model of Staphylococcus condimenti. It holds 3 reactions and 4 genes.
The model file names no subsystems; reactions are grouped by the subsystem or pathway that their identifiers have in BiGG, VMH, KEGG or MetaCyc, so a group may be only a fragment of its pathway.
Gene identifiers with a prefix, such as metz:METMT2_0819, appear to be sequence matches in KEGG and can belong to other species.

1. UDP-N-acetylmuramate:L-alanine ligase (ADP-forming) (rxn02286_c), EC 6.3.2.8
   L-Alanine + UDP-MurNAc + ATP → UDP-N-acetylmuramoyl-L-alanine + ADP + Phosphate + H+  (cytosol)
   Genes: metz:METMT2_0819 or scv:A4G25_00790

2. UDP-N-acetylmuramoyl-L-alanine:D-glutamate ligase(ADP-forming) (rxn02008_c), EC 6.3.2.9
   UDP-N-acetylmuramoyl-L-alanine + ATP + D-Glutamate → UDP-N-acetylmuramoyl-L-alanyl-D-glutamate + ADP + Phosphate + H+  (cytosol)
   Genes: scv:A4G25_03415

3. Glutamate Racemase (rxn00193_c), EC 5.1.1.3
   L-Glutamate ⇌ D-Glutamate  (cytosol)
   Genes: scv:A4G25_03865

Genes: metz:METMT2_0819, scv:A4G25_00790, scv:A4G25_03415, scv:A4G25_03865